One subsystem of halo_keggmodel_40 (Halo-GEM), a genome-scale metabolic model of an organism that the file does not name: 4 reactions and 2 genes.

reaction | equation | compartment | EC | gene rule | PMID
octanoyl-[acp]:protein N6-octanoyltransferase | Octanoyl-[acp] + Apoprotein <=> Acyl-carrier protein + Protein N6-(octanoyl)lysine | system | 2.3.1.181 | g3567 | -
lipoyl-[acp]:protein N6-lipoyltransferase | Lipoyl-[acp] + Apoprotein <=> Acyl-carrier protein + Protein N6-(lipoyl)lysine | system | 2.3.1.181 | g3567 | -
protein N6-(octanoyl)lysine:sulfur sulfurtransferase | 2 S-Adenosyl-L-methionine + Protein N6-(octanoyl)lysine + 2 Sulfur donor <=> 2 L-Methionine + 2 5'-Deoxyadenosine + Protein N6-(lipoyl)lysine | system | 2.8.1.8 | g3568 | -
octanoyl-[acp]:sulfur sulfurtransferase | 2 S-Adenosyl-L-methionine + Octanoyl-[acp] + 2 Sulfur donor <=> 2 L-Methionine + 2 5'-Deoxyadenosine + Lipoyl-[acp] | system | 2.8.1.8 | g3568 | -

Genes: g3567, g3568

Subsystem: Lipoic acid metabolism